One subsystem of kegg_model (ArnaudBelcour/kegg2bipartitegraph), a genome-scale metabolic model of an organism or community that the file does not name: 17 reactions and 27 genes.

1. phosphatidylcholine 2-acylhydrolase
   Phosphatidylcholine + H2O → 1-Acyl-sn-glycero-3-phosphocholine + Linoleate  (cytosol)
   Genes: K01047 or K01058 or K14621 or K14674 or K16342 or K16343 or K16817

2. linoleate:oxygen 9-oxidoreductase
   Linoleate + Oxygen → 9(S)-HPODE  (cytosol)
   Genes: K15718

3. linoleate:oxygen (8R)-oxidoreductase
   Linoleate + Oxygen → 8(R)-HPODE  (cytosol)
   Genes: K17863 or K17864

4. (8R,9Z,12Z)-8-hydroperoxyoctadeca-9,12-dienoate hydroxymutase [(5S,8R,9Z,12Z)-5,8-dihydroxyoctadeca-9,12-dienoate-forming]
   8(R)-HPODE → 5S,8R-DiHODE  (cytosol)
   Genes: K17863

5. (8R,9Z,12Z)-8-hydroperoxyoctadeca-9,12-dienoate hydroxymutase [(7S,8S,9Z,12Z)-7,8-dihydroxyoctadeca-9,12-dienoate-forming]
   8(R)-HPODE → (7S,8S)-DiHODE  (cytosol)
   Genes: K17864

6. linoleoyl-CoA,hydrogen-donor:oxygen oxidoreductase
   Linoleate + 2 Reduced ferredoxin + Oxygen + 2 H+ → (6Z,9Z,12Z)-Octadecatrienoic acid + 2 Oxidized ferredoxin + 2 H2O  (cytosol)
   Genes: K00508

7. linoleate:oxygen (10R)-oxidoreductase
   Linoleate + Oxygen → (8E,10R,12Z)-10-Hydroperoxy-8,12-octadecadienoate  (cytosol)
   Genes: K17862

8. linoleate,ferrocytochrome-b5:oxygen oxidoreductase (12,13-dehydrogenating)
   Linoleate + 2 Ferrocytochrome b5 + Oxygen + 2 H+ → Crepenynate + 2 Ferricytochrome b5 + 2 H2O  (cytosol)
   Genes: K08262

9. rxn04861
   Linoleate + Oxygen + NADPH + H+ → 9(10)-EpOME + NADP+ + H2O  (cytosol)
   Genes: K07409 or K07413 or K07415 or K07418 or K07424 or K17689 or K17718 or K17719 or K17721

10. 9(10)-EpOME hydrolase
   9(10)-EpOME + H2O → 9,10-DHOME  (cytosol)

11. linoleate:oxygen 13-oxidoreductase
   Linoleate + Oxygen → (9Z,11E)-(13S)-13-Hydroperoxyoctadeca-9,11-dienoic acid  (cytosol)
   Genes: K00454 or K00460

12. (9Z,11E,13S)-13-hydroperoxy-9,11-octadecadienoate lyase
   (9Z,11E)-(13S)-13-Hydroperoxyoctadeca-9,11-dienoic acid → (9Z,11E)-12-[(1E)-Hex-1-en-1-yloxy]dodeca-9,11-dienoic acid + H2O  (cytosol)
   Genes: K27599 or K27600

13. linoleate:oxygen 11S-oxidoreductase
   Linoleate + Oxygen → (9Z,12Z)-(11S)-11-Hydroperoxyoctadeca-9,12-dienoic acid  (cytosol)
   Genes: K21794

14. rxn04862
   Linoleate + Oxygen + NADPH + H+ → 12(13)-EpOME + NADP+ + H2O  (cytosol)
   Genes: K07409 or K07413 or K07415 or K07418 or K07424 or K17689 or K17718 or K17719 or K17721

15. 12(13)-EpOME hydrolase
   12(13)-EpOME + H2O → 12,13-DHOME  (cytosol)

16. 9-cis,12-cis-octadecadienoate delta12-cis-delta11-trans-isomerase
   Linoleate → Rumenic acid  (cytosol)

17. 13-HODE:NAD+ oxidoreductase
   13(S)-HODE + NAD+ → 13-OxoODE + NADH + H+  (cytosol)

Subsystem: Linoleic acid metabolism